One subsystem of AGORA2 Comamonas terrigena NBRC 13299, a genome-scale metabolic model of Comamonas terrigena NBRC 13299, version 2.01: 9 reactions and 12 genes.

reaction | equation | compartment | EC | gene rule | PMID
acetyl-CoA C-acyltransferase (butanoyl-CoA) (r) | Acetyl-CoA + Butanoyl-CoA ⇌ 3-Oxohexanoyl-CoA + CoA | cytosol | 2.3.1.16 | (CT3_RS17465 or CT3_RS01425 or CT3_RS05395 or CT3_RS15420 or CT3_RS17320 or CT3_RS12045) or (CT3_RS05395 or CT3_RS17465 or CT3_RS01425 or CT3_RS17320 or CT3_RS16365 or CT3_RS12045) | -
acetyl-CoA C-acyltransferase (hexanoyl-CoA) (r) | Acetyl-CoA + Hexanoyl-CoA (n-C6:0CoA) ⇌ 3-Oxooctanoyl-CoA + CoA | cytosol | 2.3.1.16 | CT3_RS05395 or CT3_RS01425 or CT3_RS17465 or CT3_RS17320 or CT3_RS15420 or CT3_RS12045 | -
acetyl-CoA C-acyltransferase (octanoyl-CoA) (r) | Acetyl-CoA + Octanoyl-CoA (n-C8:0CoA) ⇌ 3-Oxodecanoyl-CoA + CoA | cytosol | 2.3.1.16 | CT3_RS17465 or CT3_RS01425 or CT3_RS05395 or CT3_RS15420 or CT3_RS17320 or CT3_RS12045 | -
acetyl-CoA C-acyltransferase (decanoyl-CoA) (r) | Acetyl-CoA + Decanoyl-CoA (n-C10:0CoA) ⇌ 3-Oxododecanoyl-CoA + CoA | cytosol | 2.3.1.16 | CT3_RS12045 or CT3_RS17320 or CT3_RS15420 or CT3_RS05395 or CT3_RS01425 or CT3_RS17465 | -
acetyl-CoA C-acyltransferase (dodecanoyl-CoA) (r) | Acetyl-CoA + Dodecanoyl-CoA (n-C12:0CoA) ⇌ 3-Oxotetradecanoyl-CoA + CoA | cytosol | 2.3.1.16 | CT3_RS17320 or CT3_RS15420 or CT3_RS12045 or CT3_RS05395 or CT3_RS01425 or CT3_RS17465 | -
acetyl-CoA C-acyltransferase (tetradecanoyl-CoA) (r) | Acetyl-CoA + Tetradecanoyl-CoA (n-C14:0CoA) ⇌ 3-oxopalmitoyl-CoA(4-) + CoA | cytosol | 2.3.1.16 | CT3_RS12045 or CT3_RS17320 or CT3_RS15420 or CT3_RS05395 or CT3_RS17465 or CT3_RS01425 | -
Acetyl Coenzyme A Carboxylase | Acetyl-CoA + ATP + Bicarbonate → ADP + H+ + Malonyl-CoA + phosphate | cytosol | 6.4.1.2 | fliS | -
Malonyl Coenzyme A-Acp Transacylase | acyl carrier protein + Malonyl-CoA ⇌ CoA + Malonyl-[acyl-carrier protein] | cytosol | 2.3.1.85 | CT3_RS10245 | -
Acetyl Coenzyme A Acp Transacylase | acyl carrier protein + Acetyl-CoA ⇌ Acetyl-ACP + CoA | cytosol | 2.3.1.38 | (CT3_RS10230 or CT3_RS17815) and CT3_RS10250 | -

Genes: CT3_RS17465, CT3_RS01425, CT3_RS05395, CT3_RS15420, CT3_RS17320, CT3_RS12045, CT3_RS16365, fliS, CT3_RS10230, CT3_RS17815, CT3_RS10250, CT3_RS10245

Subsystem: Fatty acid oxidation